One carbon pool by folate in Corynebacterium urealyticum DSM 7111
Subsystem of 1267754.3 (emmamglass/Bacterial_Pathogens_GENRE_Database), a genome-scale metabolic model of Corynebacterium urealyticum DSM 7111. It holds 15 reactions and 13 genes.
The model file names no subsystems; reactions are grouped by the subsystem or pathway that their identifiers have in BiGG, VMH, KEGG or MetaCyc, so a group may be only a fragment of its pathway.
Gene identifiers with a prefix, such as cur:cu0550, appear to be sequence matches in KEGG and can belong to other species.

- 5-Formyltetrahydrofolate + ATP → 5-10-Methenyltetrahydrofolate + ADP + Phosphate in the cytosol. 5-Formyltetrahydrofolate Cyclo-Ligase (EC 6.3.3.2), encoded by cur:cu0550 or lpil:LIP_0154.
- H+ + 10-Formyltetrahydrofolate ⇌ H2O + 5-10-Methenyltetrahydrofolate in the cytosol. Methenyltetrahydrofolate Cyclohydrolase (EC 3.5.4.9), encoded by cur:cu0420.
- NADPH + 5-10-Methenyltetrahydrofolate ⇌ NADP + 5-10-Methylenetetrahydrofolate in the cytosol. Methylenetetrahydrofolate Dehydrogenase (Nadp+) (EC 1.5.1.5), encoded by cur:cu0420.
- NADH + H+ + 5-10-Methylenetetrahydrofolate ⇌ 5-Methyltetrahydrofolate + NAD in the cytosol. 5-Methyltetrahydrofolate:Nad+ Oxidoreductase (EC 1.5.1.20), encoded by cur:cu1218.
- NADPH + H+ + 5-10-Methylenetetrahydrofolate ⇌ NADP + 5-Methyltetrahydrofolate in the cytosol. 5,10-methylenetetrahydrofolate reductase (FADH)-(NADP) (EC 1.5.1.20), encoded by cur:cu1218.
- 2 H+ + Tetrahydrofolate + N-Formyl-GAR ⇌ H2O + 5-10-Methenyltetrahydrofolate + GAR in the cytosol. N2-Formyl-N1-(5-phospho-D-ribosyl)glycinamide formyltransferase (EC 2.1.2.2), encoded by cur:cu0533 or cua:CU7111_1699.
- H+ + 5-Formyltetrahydrofolate → H2O + 5-10-Methenyltetrahydrofolate in the cytosol. RXN-6321 (EC 2.1.2.10), encoded by nde:NIDE1059 or cua:CU7111_1731.
- Folate + 2 NADPH + 2 H+ ⇌ 2 NADP + Tetrahydrofolate in the cytosol. 5,6,7,8-Tetrahydrofolate:Nadp+ Oxidoreductase (EC 1.5.1.3), encoded by cua:CU7111_1470.
- NADP + Tetrahydrofolate ⇌ NADPH + H+ + Dihydrofolate in the cytosol. 5,6,7,8-tetrahydrofolate:NADP+ oxidoreductase (EC 1.5.1.3), encoded by cua:CU7111_1470.
- Dihydrofolate + NAD ⇌ NADH + H+ + Folate in the cytosol. Dihydrofolate:NAD+ oxidoreductase (EC 1.5.1.3), encoded by cua:CU7111_1470.
- 2 NAD + Tetrahydrofolate ⇌ 2 NADH + 2 H+ + Folate in the cytosol. 5,6,7,8-Tetrahydrofolate:NAD+ oxidoreductase (EC 1.5.1.3), encoded by cua:CU7111_1470.
- NADP + Dihydrofolate ⇌ NADPH + H+ + Folate in the cytosol. Dihydrofolate:NADP+ oxidoreductase (EC 1.5.1.3), encoded by cua:CU7111_1470.
- NADH + H+ + Dihydrofolate ⇌ NAD + Tetrahydrofolate in the cytosol. 5,6,7,8-Tetrahydrofolate:NAD+ oxidoreductase (EC 1.5.1.3), encoded by cua:CU7111_1470.
- 10-Formyltetrahydrofolate + L-Methionyl-tRNA ⇌ N-Formylmethionyl-tRNA + H+ + Tetrahydrofolate in the cytosol. 10-Formyltetrahydrofolate:L-methionyl-tRNA N-formyltransferase (EC 2.1.2.9), encoded by cur:cu0978 or thep:DYI95_004580 or thef:E1B22_08265.
- ATP + Formate + Tetrahydrofolate ⇌ ADP + Phosphate + 10-Formyltetrahydrofolate in the cytosol. Formate--Tetrahydrofolate Ligase (EC 6.3.4.3), encoded by cur:cu1085.